Cardiolipin Biosynthesis CL(i-13:0/a-21:0/a-17:0/i-22:0)[rac] (SMP0424755)

Organism: Mus musculus
Category: Metabolite Pathway / Metabolic

Description:
Cardiolipin (CL) is an important component of the inner mitochondrial membrane where it constitutes about 20% of the total lipid composition. It is essential for the optimal function of numerous enzymes that are involved in mitochondrial energy metabolism (Wikipedia). Cardiolipin biosynthesis occurs mainly in the mitochondria, but there also exists an alternative synthesis route for CDP-diacylglycerol that takes place in the endoplasmic reticulum. This second route may supplement this pathway. All membrane-localized enzymes are coloured dark green in the image. First, dihydroxyacetone phosphate (or glycerone phosphate) from glycolysis is used by the cytosolic enzyme glycerol-3-phosphate dehydrogenase [NAD(+)] to synthesize sn-glycerol 3-phosphate. Second, the mitochondrial outer membrane enzyme glycerol-3-phosphate acyltransferase esterifies an acyl-group to the sn-1 position of sn-glycerol 3-phosphate to form 1-acyl-sn-glycerol 3-phosphate (lysophosphatidic acid or LPA). Third, the enzyme 1-acyl-sn-glycerol-3-phosphate acyltransferase converts LPA into phosphatidic acid (PA or 1,2-diacyl-sn-glycerol 3-phosphate) by esterifying an acyl-group to the sn-2 position of the glycerol backbone. PA is then transferred to the inner mitochondrial membrane to continue cardiolipin synthesis. Fourth, magnesium-dependent phosphatidate cytidylyltransferase catalyzes the conversion of PA into CDP-diacylglycerol. Fifth, CDP-diacylglycerol--glycerol-3-phosphate 3-phosphatidyltransferase synthesizes phosphatidylglycerophosphate (PGP). Sixth, phosphatidylglycerophosphatase and protein-tyrosine phosphatase dephosphorylates PGP to form phosphatidylglycerol (PG). Last, cardiolipin synthase catalyzes the synthesis of cardiolipin by transferring a phosphatidyl group from a second CDP-diacylglycerol to PG. It requires a divalent metal cation cofactor.

References:
PMID 3027100, PMID 3755721, PMID 3015943, PMID 1721057, PMID 16682971, PMID 16141072